One subsystem of AGORA2 Acinetobacter baumannii IS 143, a genome-scale metabolic model of Acinetobacter baumannii IS 143, version 2.01: 11 reactions and 18 genes.

reaction | equation | compartment | EC | gene rule | PMID
2-Oxo-2,5-dihydrofuran-5-acetate delta3-delat2-isomerase | Muconolactone <=> 5-Oxo-4,5-dihydrofuran-2-acetate | cytosol | 5.3.3.4 | ACINIS143_RS19880 | -
3-oxoadipate enol-lactone hydrolase | 5-Oxo-4,5-dihydrofuran-2-acetate + H2O => 3-Oxoadipate + H+ | cytosol | 3.1.1.24 | ACINIS143_RS19675 or ACINIS143_RS19855 | -
protocatechuate 3,4-dioxygenase | Protocatechuate + O2 => 3-Carboxy-cis,cis-muconate + 2 H+ | cytosol | 1.13.11.3 | ACINIS143_RS19695 or ACINIS143_RS19690 | -
2-Carboxy-2,5-dihydro-5-oxofuran-2-acetate lyase (decyclizing) | 2-Carboxy-2,5-dihydro-5-oxofuran-2-acetate <=> 3-Carboxy-cis,cis-muconate + H+ | cytosol | 5.5.1.2 | ACINIS143_RS19670 | -
3-oxoadipyl-CoA thiolase | CoA + 3-Oxoadipyl-CoA => Acetyl-CoA + Succinyl-CoA | cytosol | 2.3.1.174 | - | -
benzoate 1,2-dioxygenase | benzoate + H+ + NADH + O2 => cis-1,2-dihydroxycyclohexa-3,5-diene-1-carboxylate + NAD+ | cytosol | 1.14.12.10 | (ACINIS143_RS10960 or ACINIS143_RS15625) or (ACINIS143_RS19805 or ACINIS143_RS15620 or ACINIS143_RS10965) | -
1,2-dihydrodihydroxybenzoate dehydrogenase | cis-1,2-dihydroxycyclohexa-3,5-diene-1-carboxylate + NAD+ => Catechol + CO2 + H+ + NADH | cytosol | 1.3.1.25 | ACINIS143_RS10950 | -
catechol 1,2-dioxygenase | Catechol + O2 => cis,cis-Muconate + H+ | cytosol | 1.13.11.1 | ACINIS143_RS19875 | -
muconate cycloisomerase | cis,cis-Muconate + H+ <=> mucolactone | cytosol | 5.5.1.1 | ACINIS143_RS19885 or ACINIS143_RS22835 | -
Benzoate 1,2-dioxygenase, NADP | benzoate + H+ + NADPH + O2 => cis-1,2-dihydroxycyclohexa-3,5-diene-1-carboxylate + NADP+ | cytosol | 1.14.12.10 | (ACINIS143_RS10960 or ACINIS143_RS15625) or (ACINIS143_RS10965 or ACINIS143_RS15620 or ACINIS143_RS19805) | -
4-carboxymuconolactone decarboxylase | 2-Carboxy-2,5-dihydro-5-oxofuran-2-acetate + H+ => 5-Oxo-4,5-dihydrofuran-2-acetate + CO2 | cytosol | 4.1.1.44 | ACINIS143_RS07220 or ACINIS143_RS19685 or ACINIS143_RS12000 | -

Genes: ACINIS143_RS19880, ACINIS143_RS19695, ACINIS143_RS19690, ACINIS143_RS10960, ACINIS143_RS15625, ACINIS143_RS19805, ACINIS143_RS15620, ACINIS143_RS10965, ACINIS143_RS10950, ACINIS143_RS19875, ACINIS143_RS07220, ACINIS143_RS19685, ACINIS143_RS12000, ACINIS143_RS19885, ACINIS143_RS22835, ACINIS143_RS19675, ACINIS143_RS19855, ACINIS143_RS19670

Subsystem: Benzoate degradation